Pathway: Glyoxylate and dicarboxylate metabolism - Coxiella endosymbiont of Amblyomma sculptum
KEGG pathway cend00630
Organism: Coxiella endosymbiont of Amblyomma sculptum (Prokaryotes > Bacteria > other Gammaproteobacteria > Coxiella)
Genes are placed on KEGG's reference pathway by orthology. The organism may not use every step.
Class: Metabolism > Carbohydrate metabolism

## Glyoxylate cycle (module M00012, partly present)
(1) Acetyl-CoA + Oxaloacetate <=> Citrate. Citrate + CoA <=> Acetyl-CoA + H2O + Oxaloacetate (R00351, EC 2.3.3.1). Catalysed by citrate synthase: gltA (EGQ50_00800).
(2) Citrate <=> cis-Aconitate. Citrate <=> cis-Aconitate + H2O (R01325, EC 4.2.1.3). Catalysed by aconitate hydratase A / 2-methylisocitrate dehydratase: acnA (EGQ50_00360).
(3) cis-Aconitate <=> Isocitrate. Isocitrate <=> cis-Aconitate + H2O (R01900, EC 4.2.1.3). Catalysed by aconitate hydratase A / 2-methylisocitrate dehydratase: acnA.
(4) Isocitrate => Glyoxylate. Reaction R00479. No gene is listed for this step.
(5) Acetyl-CoA + Glyoxylate => (S)-Malate. Reaction R00472 or R00473 then R10612. No gene is listed for this step.
(6) (S)-Malate <=> Oxaloacetate. (S)-Malate + NAD+ <=> Oxaloacetate + NADH + H+ (R00342, EC 1.1.1.37). Catalysed by malate dehydrogenase: EGQ50_02690.

## Further reactions
  Glycine => Ammonia. Glycine + Tetrahydrofolate + NAD+ <=> 5,10-Methylenetetrahydrofolate + Ammonia + CO2 + NADH + H+ (R01221, EC 1.4.1.27). Catalysed by glycine cleavage system P protein (glycine dehydrogenase) subunit 1: EGQ50_00385; glycine cleavage system P protein (glycine dehydrogenase) subunit 2: EGQ50_00390; dihydrolipoyl dehydrogenase: lpdA (EGQ50_01985); glycine cleavage system T protein (aminomethyltransferase): gcvT (EGQ50_00375); glycine cleavage system H protein: gcvH (EGQ50_00380).

## Modules complete in this genome
  Glycine cleavage system (M00621)
